Silicibacter_pomeroyi_DSS-3_SEED_model (yw595/SEED): Threonine and Homoserine Biosynthesis
Organism: Ruegeria pomeroyi
4 reactions and 4 genes.

- ATP + L-Aspartate + H+ ⇌ ADP + 4-Phospho-L-aspartate in the cytosol. ATP:L-aspartate 4-phosphotransferase (EC 2.7.2.4), encoded by peg.3698.
- NADPH + 4-Phospho-L-aspartate → NADP + Phosphate + L-Aspartate4-semialdehyde in the cytosol. L-Aspartate-4-semialdehyde:NADP+ oxidoreductase (phosphorylating) (EC 1.2.1.11), encoded by peg.4160.
- NAD + L-Homoserine ⇌ NADH + H+ + L-Aspartate4-semialdehyde in the cytosol. L-Homoserine:NAD+ oxidoreductase (EC 1.1.1.3), encoded by peg.2141.
- H2O + O-Phospho-L-homoserine → Phosphate + H+ + L-Threonine in the cytosol. O-Phospho-L-homoserine phospho-lyase (adding water) (EC 4.2.99.2), encoded by peg.3891.